# Microbial metabolism in diverse environments - Bradyrhizobium quebecense (part 3 of 3)
KEGG pathway bqb01120
Organism: Bradyrhizobium quebecense (Prokaryotes > Bacteria > Alphaproteobacteria > Bradyrhizobium)
Projected from a reference pathway through KEGG orthologs, so not all of it need apply to this organism.

[Further reactions]
N-Succinyl-LL-2,6-diaminoheptanedioate <=> LL-2,6-Diaminoheptanedioate. N-Succinyl-LL-2,6-diaminoheptanedioate + H2O <=> Succinate + LL-2,6-Diaminoheptanedioate (R02734, EC 3.5.1.18). Catalysed by succinyl-diaminopimelate desuccinylase: dapE (J4P68_0016625).
LL-2,6-Diaminoheptanedioate <=> meso-2,6-Diaminoheptanedioate (R02735, EC 5.1.1.7). Catalysed by diaminopimelate epimerase: dapF (J4P68_0018360).
meso-2,6-Diaminoheptanedioate <=> L-Lysine. meso-2,6-Diaminoheptanedioate <=> L-Lysine + CO2 (R00451, EC 4.1.1.20). Catalysed by diaminopimelate decarboxylase: lysA (J4P68_0014755).
Vanillate <=> 3,4-Dihydroxybenzoate. Vanillate + Oxygen + NADH + H+ <=> 3,4-Dihydroxybenzoate + NAD+ + H2O + Formaldehyde (R05274, EC 1.14.13.82). Catalysed by vanillate monooxygenase: J4P68_0028645; vanillate monooxygenase ferredoxin subunit: J4P68_0028655, J4P68_0036435.
L-Fuculose 1-phosphate <=> (S)-Lactaldehyde + Glycerone phosphate. L-Fuculose 1-phosphate <=> Glycerone phosphate + (S)-Lactaldehyde (R02262, EC 4.1.2.17). Catalysed by L-fuculose-phosphate aldolase: J4P68_0009865.
2-Carboxy-2,5-dihydro-5-oxofuran-2-acetate <=> 3-Carboxy-cis,cis-muconate (R03307, EC 5.5.1.2). Catalysed by 3-carboxy-cis,cis-muconate cycloisomerase: J4P68_0005145, pcaB (J4P68_0022035).
2-Carboxy-2,5-dihydro-5-oxofuran-2-acetate <=> 2-Oxo-2,3-dihydrofuran-5-acetate. 2-Carboxy-2,5-dihydro-5-oxofuran-2-acetate <=> 2-Oxo-2,3-dihydrofuran-5-acetate + CO2 (R03470, EC 4.1.1.44). Catalysed by 4-carboxymuconolactone decarboxylase: J4P68_0005155, J4P68_0014745, J4P68_0016780, J4P68_0020665, J4P68_0022030, J4P68_0031270.
Geranoyl-CoA <=> 3-(4-Methylpent-3-en-1-yl)pent-2-enedioyl-CoA. ATP + Geranoyl-CoA + HCO3- <=> ADP + Orthophosphate + 3-(4-Methylpent-3-en-1-yl)pent-2-enedioyl-CoA (R03494, EC 6.4.1.5). Catalysed by geranyl-CoA carboxylase alpha subunit: J4P68_0017025; geranyl-CoA carboxylase beta subunit: J4P68_0017030.
3-Hydroxy-3-(4-methylpent-3-en-1-yl)glutaryl-CoA <=> 7-Methyl-3-oxo-6-octenoyl-CoA. 3-Hydroxy-3-(4-methylpent-3-en-1-yl)glutaryl-CoA <=> 7-Methyl-3-oxo-6-octenoyl-CoA + Acetate (R08090, EC 4.1.3.4). Catalysed by hydroxymethylglutaryl-CoA lyase: J4P68_0019610, J4P68_0038590.
7-Methyl-3-oxo-6-octenoyl-CoA <=> 5-Methylhex-4-enoyl-CoA + Acetyl-CoA. 7-Methyl-3-oxo-6-octenoyl-CoA + CoA <=> 5-Methylhex-4-enoyl-CoA + Acetyl-CoA (R08091, EC 2.3.1.16). Catalysed by acetyl-CoA acyltransferase: J4P68_0011040, J4P68_0022325, J4P68_0026905.
(2E)-5-Methylhexa-2,4-dienoyl-CoA <=> 3-Hydroxy-5-methylhex-4-enoyl-CoA. (2E)-5-Methylhexa-2,4-dienoyl-CoA + H2O <=> 3-Hydroxy-5-methylhex-4-enoyl-CoA (R08093, EC 4.2.1.17). Catalysed by enoyl-CoA hydratase: J4P68_0032375; 3-hydroxyacyl-CoA dehydrogenase / enoyl-CoA hydratase / 3-hydroxybutyryl-CoA epimerase: J4P68_0022985, J4P68_0028865.
3-Hydroxy-5-methylhex-4-enoyl-CoA <=> 5-Methyl-3-oxo-4-hexenoyl-CoA. 3-Hydroxy-5-methylhex-4-enoyl-CoA + NAD+ <=> 5-Methyl-3-oxo-4-hexenoyl-CoA + NADH + H+ (R08094, EC 1.1.1.35). Catalysed by 3-hydroxyacyl-CoA dehydrogenase / enoyl-CoA hydratase / 3-hydroxybutyryl-CoA epimerase: J4P68_0022985, J4P68_0028865.
5-Methyl-3-oxo-4-hexenoyl-CoA <=> 3-Methylcrotonyl-CoA. 5-Methyl-3-oxo-4-hexenoyl-CoA + CoA <=> 3-Methylcrotonyl-CoA + Acetyl-CoA (R08095, EC 2.3.1.16). Catalysed by acetyl-CoA acyltransferase: J4P68_0011040, J4P68_0022325, J4P68_0026905.
(S)-Mandelate <=> (R)-Mandelate (R03791, EC 5.1.2.2). Catalysed by mandelate racemase: J4P68_0001260.
4-Hydroxyphenylglyoxylate <=> 4-Hydroxybenzaldehyde. 4-Hydroxyphenylglyoxylate <=> 4-Hydroxybenzaldehyde + CO2 (R02672, EC 4.1.1.7). Catalysed by benzoylformate decarboxylase: J4P68_0005500, mdlC (J4P68_0010485), J4P68_0012525.
(S)-4-Hydroxymandelate <=> (R)-4-Hydroxymandelate (R04161, EC 5.1.2.2). Catalysed by mandelate racemase: J4P68_0001260.
Chloranil <=> Tetrachlorohydroquinone. Tetrachlorohydroquinone + NAD+ <=> Chloranil + NADH + H+ (R11585, EC 1.1.1.404). Catalysed by tetrachlorobenzoquinone reductase: J4P68_0033845.
2-Chloromaleylacetate <=> 2-Maleylacetate. 2-Chloromaleylacetate + NADH <=> 2-Maleylacetate + NAD+ + Cl- (R05355, EC 1.3.1.32). Catalysed by maleylacetate reductase: J4P68_0010670, J4P68_0016980, J4P68_0031550.
O-Phospho-L-serine <=> 3-Phosphonooxypyruvate. O-Phospho-L-serine + 2-Oxoglutarate <=> 3-Phosphonooxypyruvate + L-Glutamate (R04173, EC 2.6.1.52). Catalysed by phosphoserine aminotransferase: J4P68_0026895.
2,3,4,5-Tetrahydrodipicolinate <=> (2S,4S)-4-Hydroxy-2,3,4,5-tetrahydrodipicolinate. 2,3,4,5-Tetrahydrodipicolinate + NAD+ + H2O <=> (2S,4S)-4-Hydroxy-2,3,4,5-tetrahydrodipicolinate + NADH + H+ (R04198, EC 1.17.1.8). Catalysed by 4-hydroxy-tetrahydrodipicolinate reductase: dapB (J4P68_0019525).
2,3,4,5-Tetrahydrodipicolinate <=> (2S,4S)-4-Hydroxy-2,3,4,5-tetrahydrodipicolinate. 2,3,4,5-Tetrahydrodipicolinate + NADP+ + H2O <=> (2S,4S)-4-Hydroxy-2,3,4,5-tetrahydrodipicolinate + NADPH + H+ (R04199, EC 1.17.1.8). Catalysed by 4-hydroxy-tetrahydrodipicolinate reductase: dapB.
3-Chloro-cis,cis-muconate <=> Protoanemonin. 3-Chloro-cis,cis-muconate <=> Protoanemonin + Hydrochloric acid + CO2 (R05390, EC 5.5.1.1). Catalysed by muconate cycloisomerase: J4P68_0035120.
2-Bromomaleylacetate <=> 2-Maleylacetate. 2-Bromomaleylacetate + NADH + H+ <=> 2-Maleylacetate + NAD+ + Bromide (R07781, EC 1.3.1.32). Catalysed by maleylacetate reductase: J4P68_0010670, J4P68_0016980, J4P68_0031550.
2,3,4,5-Tetrahydrodipicolinate <=> N-Succinyl-2-L-amino-6-oxoheptanedioate. Succinyl-CoA + 2,3,4,5-Tetrahydrodipicolinate + H2O <=> CoA + N-Succinyl-2-L-amino-6-oxoheptanedioate (R04365, EC 2.3.1.117). Catalysed by 2,3,4,5-tetrahydropyridine-2,6-dicarboxylate N-succinyltransferase: dapD (J4P68_0016615), dapD (J4P68_0032295).
N-Succinyl-LL-2,6-diaminoheptanedioate <=> N-Succinyl-2-L-amino-6-oxoheptanedioate. N-Succinyl-LL-2,6-diaminoheptanedioate + 2-Oxoglutarate <=> N-Succinyl-2-L-amino-6-oxoheptanedioate + L-Glutamate (R04475, EC 2.6.1.17). Catalysed by acetylornithine/N-succinyldiaminopimelate aminotransferase: J4P68_0015665, J4P68_0039280; N-succinyldiaminopimelate aminotransferase: J4P68_0035535.
4-Carboxy-4-hydroxy-2-oxoadipate <=> (1E,3E)-4-Hydroxybuta-1,3-diene-1,2,4-tricarboxylate. 4-Carboxy-4-hydroxy-2-oxoadipate <=> (1E)-4-Oxobut-1-ene-1,2,4-tricarboxylate + H2O (R04478, EC 4.2.1.83). Catalysed by 4-oxalmesaconate hydratase: J4P68_0028440.
3-Sulfocatechol <=> 2-Hydroxymuconate. 3-Sulfocatechol + Oxygen + H2O <=> 2-Hydroxymuconate + Sulfite (R07795, EC 1.13.11.2). Catalysed by catechol 2,3-dioxygenase: J4P68_0016785.
Ethanol <=> Acetaldehyde. Ethanol + 2 Ferricytochrome c <=> 2 Ferrocytochrome c + Acetaldehyde + 2 H+ (R05198, EC 1.1.2.8). Catalysed by alcohol dehydrogenase (cytochrome c): J4P68_0003415, J4P68_0007575.
Parathion <=> Paraoxon. Parathion + [Reduced NADPH---hemoprotein reductase] + Oxygen <=> Paraoxon + [Oxidized NADPH---hemoprotein reductase] + Sulfur + H2O (R05259, EC 1.14.14.1). Catalysed by cytochrome P450 / NADPH-cytochrome P450 reductase: J4P68_0031535.
1,2-Dichloroethane <=> 2-Chloroethanol. 1,2-Dichloroethane + H2O <=> 2-Chloroethanol + Hydrochloric acid (R05284, EC 3.8.1.5). Catalysed by haloalkane dehalogenase: J4P68_0015720.
2-Chloroethanol <=> Chloroacetaldehyde. 2-Chloroethanol + 2 Ferricytochrome c <=> Chloroacetaldehyde + 2 Ferrocytochrome c + 2 H+ (R05285, EC 1.1.2.8). Catalysed by alcohol dehydrogenase (cytochrome c): J4P68_0003415, J4P68_0007575.
Chloroacetaldehyde <=> Chloroacetic acid. Chloroacetaldehyde + NAD+ + H2O <=> Chloroacetic acid + NADH + H+ (R05286, EC 1.2.1.3). Catalysed by aldehyde dehydrogenase (NAD+): J4P68_0012550, J4P68_0029545, J4P68_0031180, J4P68_0031285.
Chloroacetic acid <=> Glycolate. Chloroacetic acid + H2O <=> Glycolate + Hydrochloric acid (R05287, EC 3.8.1.2, 3.8.1.3). Catalysed by 2-haloacid dehalogenase: J4P68_0012295, J4P68_0013140, J4P68_0018930, J4P68_0020605, J4P68_0038330; haloacetate dehalogenase: J4P68_0012000, J4P68_0027870.
4-Methylmuconolactone <=> 3-Methyl-cis,cis-hexadienedioate (R05300, EC 5.5.1.1). Catalysed by muconate cycloisomerase: J4P68_0035120.
trans-1,3-Dichloropropene <=> trans-3-Chloro-2-propene-1-ol. trans-1,3-Dichloropropene + H2O <=> trans-3-Chloro-2-propene-1-ol + Hydrochloric acid (R05367, EC 3.8.1.5). Catalysed by haloalkane dehalogenase: J4P68_0015720.
trans-3-Chloro-2-propene-1-ol <=> trans-3-Chloroallyl aldehyde. trans-3-Chloro-2-propene-1-ol + NAD+ <=> trans-3-Chloroallyl aldehyde + NADH + H+ (R05233, EC 1.1.1.1). Catalysed by alcohol dehydrogenase: J4P68_0018405, J4P68_0031105; S-(hydroxymethyl)glutathione dehydrogenase / alcohol dehydrogenase: J4P68_0007430, J4P68_0022270, J4P68_0033230; alcohol dehydrogenase, propanol-preferring: J4P68_0031105, J4P68_0027650, J4P68_0037215.
trans-3-Chloroallyl aldehyde <=> trans-3-Chloroacrylic acid. trans-3-Chloroallyl aldehyde + H2O <=> trans-3-Chloroacrylic acid + 2 H+ (R05237, EC 1.2.1.3). Catalysed by aldehyde dehydrogenase (NAD+): J4P68_0012550, J4P68_0029545, J4P68_0031180, J4P68_0031285.
cis-1,3-Dichloropropene <=> cis-3-Chloro-2-propene-1-ol. cis-1,3-Dichloropropene + H2O <=> cis-3-Chloro-2-propene-1-ol + Hydrochloric acid (R05368, EC 3.8.1.5). Catalysed by haloalkane dehalogenase: J4P68_0015720.
cis-3-Chloro-2-propene-1-ol <=> cis-3-Chloroallyl aldehyde. cis-3-Chloro-2-propene-1-ol + NAD+ <=> cis-3-Chloroallyl aldehyde + NADH + H+ (R05234, EC 1.1.1.1). Catalysed by alcohol dehydrogenase: J4P68_0018405, J4P68_0031105; S-(hydroxymethyl)glutathione dehydrogenase / alcohol dehydrogenase: J4P68_0007430, J4P68_0022270, J4P68_0033230; alcohol dehydrogenase, propanol-preferring: J4P68_0031105, J4P68_0027650, J4P68_0037215.
cis-3-Chloroallyl aldehyde <=> cis-3-Chloroacrylic acid. cis-3-Chloroallyl aldehyde + H2O <=> cis-3-Chloroacrylic acid + 2 H+ (R05238, EC 1.2.1.3). Catalysed by aldehyde dehydrogenase (NAD+): J4P68_0012550, J4P68_0029545, J4P68_0031180, J4P68_0031285.
1,3,4,6-Tetrachloro-1,4-cyclohexadiene <=> 2,4,5-Trichloro-2,5-cyclohexadiene-1-ol. 1,3,4,6-Tetrachloro-1,4-cyclohexadiene + H2O <=> 2,4,5-Trichloro-2,5-cyclohexadiene-1-ol + Hydrochloric acid (R05369, EC 3.8.1.5). Catalysed by haloalkane dehalogenase: J4P68_0015720.
2,4,5-Trichloro-2,5-cyclohexadiene-1-ol <=> 2,5-Dichloro-2,5-cyclohexadiene-1,4-diol. 2,4,5-Trichloro-2,5-cyclohexadiene-1-ol + H2O <=> 2,5-Dichloro-2,5-cyclohexadiene-1,4-diol + Hydrochloric acid (R05370, EC 3.8.1.5). Catalysed by haloalkane dehalogenase: J4P68_0015720.
Hydroxylaminobenzene <=> 2-Aminophenol. 2-Aminophenol <=> Hydroxylaminobenzene (R05383, EC 5.4.4.1). Catalysed by (hydroxyamino)benzene mutase: J4P68_0021970.
2,4-Dichlorophenoxyacetate <=> 2,4-Dichlorophenol. 2,4-Dichlorophenoxyacetate + 2-Oxoglutarate + Oxygen <=> 2,4-Dichlorophenol + Glyoxylate + Succinate + CO2 (R05419, EC 1.14.11.-). Catalysed by 2,4-dichlorophenoxyacetate dioxygenase: J4P68_0016995, J4P68_0023670.
2,4-Dichlorophenol <=> 3,5-Dichlorocatechol. 2,4-Dichlorophenol + Oxygen + NADPH + H+ <=> 3,5-Dichlorocatechol + NADP+ + H2O (R03997, EC 1.14.13.20). Catalysed by 2,4-dichlorophenol 6-monooxygenase: J4P68_0031560.
Fluorene <=> Fluoren-9-ol. Fluorene + Oxygen + NADH + H+ <=> Fluoren-9-ol + NAD+ + H2O (R05422, EC 1.14.12.12, 1.14.12.-). Catalysed by naphthalene 1,2-dioxygenase ferredoxin component: J4P68_0009910.
Fluorene <=> (+)-(3S,4R)-cis-3,4-Dihydroxy-3,4-dihydrofluorene. Fluorene + Oxygen + NADH + H+ <=> (+)-(3S,4R)-cis-3,4-Dihydroxy-3,4-dihydrofluorene + NAD+ (R05423, EC 1.14.12.12). Catalysed by naphthalene 1,2-dioxygenase ferredoxin component: J4P68_0009910.
Ethylbenzene <=> Styrene. Ethylbenzene <=> Styrene + 2 H+ (R05424, EC 1.14.12.12). Catalysed by naphthalene 1,2-dioxygenase ferredoxin component: J4P68_0009910.
3-Vinylcatechol <=> 2-Hydroxy-6-oxoocta-2,4,7-trienoate. 3-Vinylcatechol + Oxygen <=> 2-Hydroxy-6-oxoocta-2,4,7-trienoate (R05404, EC 1.13.11.2). Catalysed by catechol 2,3-dioxygenase: J4P68_0016785.
Ethylbenzene <=> (S)-1-Phenylethanol. Ethylbenzene + Oxygen + NADH + H+ <=> (S)-1-Phenylethanol + NAD+ + H2O (R05425, EC 1.14.12.12). Catalysed by naphthalene 1,2-dioxygenase ferredoxin component: J4P68_0009910.
Acetophenone <=> 2-Hydroxyacetophenone. 2 Acetophenone + Oxygen <=> 2 2-Hydroxyacetophenone (R05427, EC 1.14.12.12). Catalysed by naphthalene 1,2-dioxygenase ferredoxin component: J4P68_0009910.
Benzoylacetyl-CoA <=> Benzoyl-CoA. Benzoylacetyl-CoA + CoA <=> Benzoyl-CoA + Acetyl-CoA (R05506, EC 2.3.1.16). Catalysed by acetyl-CoA acyltransferase: J4P68_0011040, J4P68_0022325, J4P68_0026905.
(S)-1-Phenylethanol <=> Acetophenone. (S)-1-Phenylethanol + Oxygen + NADH + H+ <=> Acetophenone + NAD+ + 2 H2O (R05426, EC 1.14.12.12). Catalysed by naphthalene 1,2-dioxygenase ferredoxin component: J4P68_0009910.
3-(3-Hydroxyphenyl)propanoic acid <=> 3-(2,3-Dihydroxyphenyl)propanoate. 3-(3-Hydroxyphenyl)propanoic acid + Oxygen + NADH + H+ <=> 3-(2,3-Dihydroxyphenyl)propanoate + H2O + NAD+ (R06786, EC 1.14.13.127). Catalysed by 3-(3-hydroxy-phenyl)propionate hydroxylase: J4P68_0017665, J4P68_0028670.
Phenylpropanoate <=> cis-3-(Carboxy-ethyl)-3,5-cyclo-hexadiene-1,2-diol. Phenylpropanoate + Oxygen + NADH + H+ <=> cis-3-(Carboxy-ethyl)-3,5-cyclo-hexadiene-1,2-diol + NAD+ (R06782, EC 1.14.12.19). Catalysed by 3-phenylpropionate/trans-cinnamate dioxygenase ferredoxin reductase component: J4P68_0031335.
4-Chlorophenoxyacetate <=> 4-Chlorophenol. 4-Chlorophenoxyacetate + 2-Oxoglutarate + Oxygen <=> 4-Chlorophenol + Glyoxylate + Succinate + CO2 (R05493, EC 1.14.11.-). Catalysed by 2,4-dichlorophenoxyacetate dioxygenase: J4P68_0016995, J4P68_0023670.
4-Chlorophenol <=> 4-Chlorocatechol. 4-Chlorophenol + Oxygen + NADPH + H+ <=> 4-Chlorocatechol + NADP+ + H2O (R05441, EC 1.14.13.20). Catalysed by 2,4-dichlorophenol 6-monooxygenase: J4P68_0031560.
4-Chlorocatechol <=> 3-Chloro-cis,cis-muconate. 4-Chlorocatechol + Oxygen <=> 3-Chloro-cis,cis-muconate (R04258, EC 1.13.11.1). Catalysed by catechol 1,2-dioxygenase: J4P68_0004620, J4P68_0035125.
4-Chlorocatechol <=> 5-Chloro-2-hydroxymuconic semialdehyde. 4-Chlorocatechol + Oxygen <=> 5-Chloro-2-hydroxymuconic semialdehyde (R05406, EC 1.13.11.2). Catalysed by catechol 2,3-dioxygenase: J4P68_0016785.
Cyanuric acid <=> 1-Carboxybiuret. Cyanuric acid + H2O <=> 1-Carboxybiuret (R12332, EC 3.5.2.15). Catalysed by cyanuric acid amidohydrolase: J4P68_0017310.
1-Carboxybiuret <=> Urea-1,3-dicarboxylate. 1-Carboxybiuret + H2O <=> Urea-1,3-dicarboxylate + Ammonia (R12333, EC 3.5.1.131). Catalysed by 1-carboxybiuret hydrolase: J4P68_0015935.
Urea-1-carboxylate <=> CO2. Urea-1-carboxylate + H2O <=> 2 CO2 + 2 Ammonia (R00005, EC 3.5.1.54). Catalysed by allophanate hydrolase: atzF (J4P68_0015920).
Biuret <=> Urea-1-carboxylate. Biuret + H2O <=> Urea-1-carboxylate + Ammonia (R05563, EC 3.5.1.84). Catalysed by biuret amidohydrolase: J4P68_0030540.
Ferulate <=> Feruloyl-CoA. Ferulate + CoA + ATP <=> Feruloyl-CoA + Products of ATP breakdown (R05744, EC 6.2.1.34). Catalysed by trans-feruloyl-CoA synthase: J4P68_0015910, J4P68_0017075, J4P68_0022345, J4P68_0022525.
N-Cyclohexylformamide <=> Cyclohexyl isocyanide. N-Cyclohexylformamide <=> Cyclohexyl isocyanide + H2O (R05771, EC 4.2.1.103). Catalysed by cyclohexyl-isocyanide hydratase: J4P68_0012710, J4P68_0037910.
(R)-Limonene <=> Limonene-1,2-epoxide. (R)-Limonene + NADH + Oxygen + H+ <=> Limonene-1,2-epoxide + NAD+ + H2O (R06398, EC 1.14.13.107). Catalysed by limonene 1,2-monooxygenase: J4P68_0020695.
2,5-Dichloro-4-oxohex-2-enedioate <=> 2-Chloro-3-oxoadipate. 2,5-Dichloro-4-oxohex-2-enedioate + 2 NADH + 2 H+ <=> 2-Chloro-3-oxoadipate + Hydrochloric acid + 2 NAD+ (R06848, EC 1.3.1.32). Catalysed by maleylacetate reductase: J4P68_0010670, J4P68_0016980, J4P68_0031550.
4'-Hydroxyacetophenone <=> 4-Hydroxyphenyl acetate. 4'-Hydroxyacetophenone + NADPH + H+ + Oxygen <=> 4-Hydroxyphenyl acetate + NADP+ + H2O (R06892, EC 1.14.13.84). Catalysed by 4-hydroxyacetophenone monooxygenase: J4P68_0007355.
1-Methylnaphthalene <=> cis-1,2-Dihydroxy-1,2-dihydro-8-methylnaphthalene. 1-Methylnaphthalene + Oxygen + NADH + H+ <=> cis-1,2-Dihydroxy-1,2-dihydro-8-methylnaphthalene + NAD+ (R06909, EC 1.14.12.12). Catalysed by naphthalene 1,2-dioxygenase ferredoxin component: J4P68_0009910.
1-Hydroxymethylnaphthalene <=> 1-Naphthaldehyde. 1-Hydroxymethylnaphthalene + NAD+ <=> 1-Naphthaldehyde + NADH + H+ (R06917, EC 1.1.1.1). Catalysed by alcohol dehydrogenase: J4P68_0018405, J4P68_0031105; S-(hydroxymethyl)glutathione dehydrogenase / alcohol dehydrogenase: J4P68_0007430, J4P68_0022270, J4P68_0033230; alcohol dehydrogenase, propanol-preferring: J4P68_0031105, J4P68_0027650, J4P68_0037215.
(2-Naphthyl)methanol <=> 2-Naphthaldehyde. (2-Naphthyl)methanol + NAD+ <=> 2-Naphthaldehyde + NADH + H+ (R06927, EC 1.1.1.1). Catalysed by alcohol dehydrogenase: J4P68_0018405, J4P68_0031105; S-(hydroxymethyl)glutathione dehydrogenase / alcohol dehydrogenase: J4P68_0007430, J4P68_0022270, J4P68_0033230; alcohol dehydrogenase, propanol-preferring: J4P68_0031105, J4P68_0027650, J4P68_0037215.
(2-Naphthyl)methanol <=> cis-1,2-Dihydroxy-1,2-dihydro-7-hydroxymethylnaphthalene. (2-Naphthyl)methanol + Oxygen + NADH + H+ <=> cis-1,2-Dihydroxy-1,2-dihydro-7-hydroxymethylnaphthalene + NAD+ (R06930, EC 1.14.12.12). Catalysed by naphthalene 1,2-dioxygenase ferredoxin component: J4P68_0009910.
2-Methylnaphthalene <=> cis-1,2-Dihydroxy-1,2-dihydro-7-methylnaphthalene. 2-Methylnaphthalene + Oxygen + NADH + H+ <=> cis-1,2-Dihydroxy-1,2-dihydro-7-methylnaphthalene + NAD+ (R06937, EC 1.14.12.12). Catalysed by naphthalene 1,2-dioxygenase ferredoxin component: J4P68_0009910.
Phenylacetonitrile <=> 2-Phenylacetamide. Phenylacetonitrile + H2O <=> 2-Phenylacetamide (R07854, EC 4.2.1.84). Catalysed by nitrile hydratase subunit alpha: nthA; nitrile hydratase subunit beta: nthB.
2-Phenylacetamide <=> Phenylacetic acid. 2-Phenylacetamide + H2O <=> Phenylacetic acid + Ammonia (R02540, EC 3.5.1.4). Catalysed by amidase: J4P68_0005620, J4P68_0009310, J4P68_0013650, J4P68_0021225, J4P68_0022280, J4P68_0029820, J4P68_0029825, J4P68_0031735, J4P68_0033905, J4P68_0033980, J4P68_0034020, J4P68_0036465.
Phenylacetonitrile <=> Phenylacetic acid. Phenylacetonitrile + 2 H2O <=> Phenylacetic acid + Ammonia (R07855, EC 3.5.5.1). Catalysed by nitrilase: J4P68_0002285, J4P68_0014010, J4P68_0039165.
alpha-Oxo-benzeneacetic acid <=> Benzaldehyde. alpha-Oxo-benzeneacetic acid <=> Benzaldehyde + CO2 (R01764, EC 4.1.1.7). Catalysed by benzoylformate decarboxylase: J4P68_0005500, mdlC, J4P68_0012525.
beta-1,2,3,4,5,6-Hexachlorocyclohexane <=> beta-2,3,4,5,6-Pentachlorocyclohexanol. beta-1,2,3,4,5,6-Hexachlorocyclohexane + H2O <=> beta-2,3,4,5,6-Pentachlorocyclohexanol + Hydrochloric acid (R07669, EC 3.8.1.5). Catalysed by haloalkane dehalogenase: J4P68_0015720.
beta-2,3,4,5,6-Pentachlorocyclohexanol <=> beta-2,3,5,6-Tetrachloro-1,4-cyclohexanediol. beta-2,3,4,5,6-Pentachlorocyclohexanol + H2O <=> beta-2,3,5,6-Tetrachloro-1,4-cyclohexanediol + Hydrochloric acid (R07670, EC 3.8.1.5). Catalysed by haloalkane dehalogenase: J4P68_0015720.
Anthracene <=> Anthracene-cis-1,2-dihydrodiol. Anthracene + Oxygen + NADH + H+ <=> Anthracene-cis-1,2-dihydrodiol + NAD+ (R07704, EC 1.14.12.12). Catalysed by naphthalene 1,2-dioxygenase ferredoxin component: J4P68_0009910.
Nitrobenzene <=> Catechol. Nitrobenzene + Oxygen + NADH + H+ <=> Catechol + Nitrite + NAD+ (R07706, EC 1.14.12.23). Catalysed by naphthalene 1,2-dioxygenase ferredoxin component: J4P68_0009910.
Bromoxynil <=> 3,5-Dibromo-4-hydroxybenzamide. Bromoxynil + H2O <=> 3,5-Dibromo-4-hydroxybenzamide (R07780, EC 4.2.1.84). Catalysed by nitrile hydratase subunit alpha: nthA; nitrile hydratase subunit beta: nthB.
3-Hydroxy-5-oxohexanoate <=> 3-Hydroxy-5-oxohexanoyl-CoA. 3-Hydroxy-5-oxohexanoate + Acetyl-CoA <=> 3-Hydroxy-5-oxohexanoyl-CoA + Acetate (R07832, EC 2.8.3.8). Catalysed by acetate CoA/acetoacetate CoA-transferase alpha subunit: J4P68_0011290; acetate CoA/acetoacetate CoA-transferase beta subunit: J4P68_0011295.
Thiobenzamide <=> Thiobenzamide S-oxide. Thiobenzamide + Oxygen + NADPH + H+ <=> Thiobenzamide S-oxide + NADP+ + H2O (R07836, EC 1.14.13.-). Catalysed by monooxygenase: J4P68_0021665.
Thiobenzamide S-oxide <=> Thiobenzamide S,S-dioxide. Thiobenzamide S-oxide + NADPH + H+ + Oxygen <=> Thiobenzamide S,S-dioxide + NADP+ + H2O (R07837, EC 1.14.13.-). Catalysed by monooxygenase: J4P68_0021665.
Benzonitrile <=> Benzoate. Benzonitrile + 2 H2O <=> Benzoate + Ammonia (R05591, EC 3.5.5.1). Catalysed by nitrilase: J4P68_0002285, J4P68_0014010, J4P68_0039165.
Benzonitrile <=> Benzamide. Benzonitrile + H2O <=> Benzamide (R05596, EC 4.2.1.84). Catalysed by nitrile hydratase subunit alpha: nthA; nitrile hydratase subunit beta: nthB.
Benzamide <=> Benzoate. Benzamide + H2O <=> Benzoate + Ammonia (R05590, EC 3.5.1.4). Catalysed by amidase: J4P68_0005620, J4P68_0009310, J4P68_0013650, J4P68_0021225, J4P68_0022280, J4P68_0029820, J4P68_0029825, J4P68_0031735, J4P68_0033905, J4P68_0033980, J4P68_0034020, J4P68_0036465.
Trinitrotoluene <=> 4-Hydroxylamino-2,6-dinitrotoluene. Trinitrotoluene + 2 NADPH + 2 H+ <=> 4-Hydroxylamino-2,6-dinitrotoluene + 2 NADP+ + H2O (R08014, EC 1.-.-.-). Catalysed by N-ethylmaleimide reductase: J4P68_0012540, J4P68_0027860, J4P68_0028935.
Trinitrotoluene <=> 4-Hydroxylamino-2,6-dinitrotoluene. Trinitrotoluene + 2 NADH + 2 H+ <=> 4-Hydroxylamino-2,6-dinitrotoluene + 2 NAD+ + H2O (R08017, EC 1.-.-.-). Catalysed by N-ethylmaleimide reductase: J4P68_0012540, J4P68_0027860, J4P68_0028935.
Trinitrotoluene <=> 2-Hydroxylamino-4,6-dinitrotoluene. Trinitrotoluene + 2 NADH + 2 H+ <=> 2-Hydroxylamino-4,6-dinitrotoluene + 2 NAD+ + H2O (R08042, EC 1.-.-.-). Catalysed by N-ethylmaleimide reductase: J4P68_0012540, J4P68_0027860, J4P68_0028935.
Links (R)-(+)-Citronellal and Citronellate. (R)-(+)-Citronellal + NAD+ + H2O <=> Citronellate + NADH + H+ (R08087, EC 1.2.1.-). Catalysed by citronellol/citronellal dehydrogenase: J4P68_0019005, J4P68_0034665.
Citronellyl-CoA <=> Geranoyl-CoA. Citronellyl-CoA + Acceptor <=> Geranoyl-CoA + Reduced acceptor (R08089, EC 1.3.99.-). Catalysed by citronellyl-CoA dehydrogenase: J4P68_0017065.
Links (S)-(-)-Citronellal and Citronellate. (S)-(-)-Citronellal + NAD+ + H2O <=> Citronellate + NADH + H+ (R08096, EC 1.2.1.-). Catalysed by citronellol/citronellal dehydrogenase: J4P68_0019005, J4P68_0034665.
2-Fluorobenzoate <=> 2-Fluorocyclohexadiene-cis,cis-1,2-diol-1-carboxylate. 2-Fluorobenzoate + NADH + H+ + Oxygen <=> 2-Fluorocyclohexadiene-cis,cis-1,2-diol-1-carboxylate + NAD+ (R08100, EC 1.14.12.10). Catalysed by benzoate/toluate 1,2-dioxygenase subunit alpha: J4P68_0009900; benzoate/toluate 1,2-dioxygenase subunit beta: J4P68_0009905.
2-Fluorobenzoate <=> 6-Fluorocyclohexadiene-cis,cis-1,2-diol-1-carboxylate. 2-Fluorobenzoate + NADH + H+ + Oxygen <=> 6-Fluorocyclohexadiene-cis,cis-1,2-diol-1-carboxylate + NAD+ (R08101, EC 1.14.12.10). Catalysed by benzoate/toluate 1,2-dioxygenase subunit alpha: J4P68_0009900; benzoate/toluate 1,2-dioxygenase subunit beta: J4P68_0009905.
3-Fluorocatechol <=> 2-Fluoro-cis,cis-muconate. 3-Fluorocatechol + Oxygen <=> 2-Fluoro-cis,cis-muconate (R08114, EC 1.13.11.1). Catalysed by catechol 1,2-dioxygenase: J4P68_0004620, J4P68_0035125.
4-Fluorocatechol <=> 3-Fluoro-cis,cis-muconate. 4-Fluorocatechol + Oxygen <=> 3-Fluoro-cis,cis-muconate (R08115, EC 1.13.11.1). Catalysed by catechol 1,2-dioxygenase: J4P68_0004620, J4P68_0035125.
3-Fluoro-cis,cis-muconate <=> 4-Fluoromuconolactone (R08116, EC 5.5.1.1). Catalysed by muconate cycloisomerase: J4P68_0035120.
3-Fluorobenzoate <=> 3-Fluorocyclohexadiene-cis,cis-1,2-diol-1-carboxylate. 3-Fluorobenzoate + NADH + Oxygen + H+ <=> 3-Fluorocyclohexadiene-cis,cis-1,2-diol-1-carboxylate + NAD+ (R08108, EC 1.14.12.10). Catalysed by benzoate/toluate 1,2-dioxygenase subunit alpha: J4P68_0009900; benzoate/toluate 1,2-dioxygenase subunit beta: J4P68_0009905.
3-Fluorobenzoate <=> 5-Fluorocyclohexadiene-cis,cis-1,2-diol-1-carboxylate. 3-Fluorobenzoate + NADH + H+ + Oxygen <=> 5-Fluorocyclohexadiene-cis,cis-1,2-diol-1-carboxylate + NAD+ (R08109, EC 1.14.12.10). Catalysed by benzoate/toluate 1,2-dioxygenase subunit alpha: J4P68_0009900; benzoate/toluate 1,2-dioxygenase subunit beta: J4P68_0009905.
4-Fluorobenzoate <=> 4-Fluorocyclohexadiene-cis,cis-1,2-diol-1-carboxylate. 4-Fluorobenzoate + NADH + H+ + Oxygen <=> 4-Fluorocyclohexadiene-cis,cis-1,2-diol-1-carboxylate + NAD+ (R08110, EC 1.14.12.10). Catalysed by benzoate/toluate 1,2-dioxygenase subunit alpha: J4P68_0009900; benzoate/toluate 1,2-dioxygenase subunit beta: J4P68_0009905.
L-Fucose <=> L-Fucono-1,5-lactone. L-Fucose + NAD+ <=> L-Fucono-1,5-lactone + NADH + H+ (R08926, EC 1.1.1.122). Catalysed by D-threo-aldose 1-dehydrogenase: J4P68_0028230.
L-Fucono-1,5-lactone <=> L-Fuconate. L-Fucono-1,5-lactone + H2O <=> L-Fuconate (R10689, EC 3.1.1.120). Catalysed by L-fucono-1,5-lactonase: J4P68_0028235.
2-Dehydro-3-deoxy-L-fuconate <=> 2,4-Diketo-3-deoxy-L-fuconate. 2-Dehydro-3-deoxy-L-fuconate + NAD+ <=> 2,4-Diketo-3-deoxy-L-fuconate + NADH + H+ (R10690, EC 1.1.1.434). Catalysed by 2-dehydro-3-deoxy-L-fuconate 4-dehydrogenase: J4P68_0035765.
Tetrachlorocatechol <=> Tetrachloro-cis,cis-muconate. Tetrachlorocatechol + Oxygen <=> Tetrachloro-cis,cis-muconate (R09134, EC 1.13.11.1). Catalysed by catechol 1,2-dioxygenase: J4P68_0004620, J4P68_0035125.
2,3,5-Trichloromaleylacetate <=> 2,4-Dichloro-3-oxoadipate. 2,3,5-Trichloromaleylacetate + 2 NADH + 2 H+ <=> 2,4-Dichloro-3-oxoadipate + 2 NAD+ + Hydrochloric acid (R09137, EC 1.3.1.32). Catalysed by maleylacetate reductase: J4P68_0010670, J4P68_0016980, J4P68_0031550.
2,3,5-Trichloromaleylacetate <=> 2,4-Dichloro-3-oxoadipate. 2,3,5-Trichloromaleylacetate + 2 NADPH + 2 H+ <=> 2,4-Dichloro-3-oxoadipate + 2 NADP+ + Hydrochloric acid (R09138, EC 1.3.1.32). Catalysed by maleylacetate reductase: J4P68_0010670, J4P68_0016980, J4P68_0031550.
Benzo[a]pyrene <=> Benzo[a]pyrene-cis-9,10-dihydrodiol. Benzo[a]pyrene + Oxygen + NADH + H+ <=> Benzo[a]pyrene-cis-9,10-dihydrodiol + NAD+ (R09159, EC 1.14.12.12). Catalysed by naphthalene 1,2-dioxygenase ferredoxin component: J4P68_0009910.
2-Chloro-5-methylmaleylacetate <=> 5-Methylmaleylacetate. 2-Chloro-5-methylmaleylacetate + NADH + H+ <=> 5-Methylmaleylacetate + NAD+ + Hydrochloric acid (R09223, EC 1.3.1.32). Catalysed by maleylacetate reductase: J4P68_0010670, J4P68_0016980, J4P68_0031550.
5-Methylmaleylacetate <=> 2-Methyl-3-oxoadipate. 5-Methylmaleylacetate + NADH + H+ <=> 2-Methyl-3-oxoadipate + NAD+ (R09224, EC 1.3.1.32). Catalysed by maleylacetate reductase: J4P68_0010670, J4P68_0016980, J4P68_0031550.
2,4-Dinitrotoluene <=> 4-Methyl-5-nitrocatechol. 2,4-Dinitrotoluene + NADH + Oxygen + H+ <=> 4-Methyl-5-nitrocatechol + NAD+ + Nitrite (R09233, EC 1.14.12.24). Catalysed by naphthalene 1,2-dioxygenase ferredoxin component: J4P68_0009910.
(S)-Limonene <=> (4S)-Limonene-1,2-epoxide. (S)-Limonene + NADH + H+ + Oxygen <=> (4S)-Limonene-1,2-epoxide + NAD+ + H2O (R09385, EC 1.14.13.107). Catalysed by limonene 1,2-monooxygenase: J4P68_0020695.
(S)-Limonene <=> (4S)-Limonene-1,2-epoxide. (S)-Limonene + NADPH + Oxygen + H+ <=> (4S)-Limonene-1,2-epoxide + NADP+ + H2O (R09389, EC 1.14.13.107). Catalysed by limonene 1,2-monooxygenase: J4P68_0020695.
(R)-Limonene <=> Limonene-1,2-epoxide. (R)-Limonene + NADPH + Oxygen + H+ <=> Limonene-1,2-epoxide + NADP+ + H2O (R09393, EC 1.14.13.107). Catalysed by limonene 1,2-monooxygenase: J4P68_0020695.
1D-chiro-Inositol <=> 1-Keto-D-chiro-inositol. 1D-chiro-Inositol + NAD+ <=> 1-Keto-D-chiro-inositol + NADH + H+ (R09951, EC 1.1.1.369). Catalysed by myo-inositol 2-dehydrogenase / D-chiro-inositol 1-dehydrogenase: iolG.
1-Keto-D-chiro-inositol <=> 2,4,6/3,5-Pentahydroxycyclohexanone (R09952, EC 5.3.99.11). Catalysed by 2-keto-myo-inositol isomerase: J4P68_0025620.
Links beta-Citronellol and (R)-(+)-Citronellal. beta-Citronellol + NAD+ <=> (R)-(+)-Citronellal + NADH + H+ (R10125, EC 1.1.1.-). Catalysed by citronellol/citronellal dehydrogenase: J4P68_0019005, J4P68_0034665.
Links (-)-Citronellol and (S)-(-)-Citronellal. (-)-Citronellol + NAD+ <=> (S)-(-)-Citronellal + NADH + H+ (R10126, EC 1.1.1.-). Catalysed by citronellol/citronellal dehydrogenase: J4P68_0019005, J4P68_0034665.
Methanesulfonic acid <=> Sulfite. Methanesulfonic acid + Reduced FMN + Oxygen <=> FMN + Sulfite + H2O + Formaldehyde (R10206, EC 1.14.14.34, 1.14.14.5). Catalysed by alkanesulfonate monooxygenase: J4P68_0020640, ssuD (J4P68_0027160), J4P68_0030685.
Oxamate <=> Ammonia + Oxalate. Oxamate + H2O <=> Oxalate + Ammonia (R11617, EC 3.5.1.126). Catalysed by oxamate amidohydrolase: J4P68_0003555.
3,24-Dioxocholest-4-en-26-oyl-CoA <=> 3-Oxochol-4-en-24-oyl-CoA. 3,24-Dioxocholest-4-en-26-oyl-CoA + CoA <=> 3-Oxochol-4-en-24-oyl-CoA + Propanoyl-CoA (R13467, EC 2.3.1.16). Catalysed by acetyl-CoA acyltransferase: J4P68_0011040, J4P68_0022325, J4P68_0026905.
3,22-Dioxochol-4-en-24-oyl-CoA <=> 3-Oxopregnene-20-carboxyl-CoA. 3,22-Dioxochol-4-en-24-oyl-CoA + CoA <=> 3-Oxopregnene-20-carboxyl-CoA + Acetyl-CoA (R13471, EC 2.3.1.16). Catalysed by acetyl-CoA acyltransferase: J4P68_0011040, J4P68_0022325, J4P68_0026905.
3-[(3aS,4S,5R,7aS)-5-Hydroxy-7a-methyl-1-oxooctahydro-1H-inden-4-yl]-3-oxopropanoyl-CoA <=> (3aS,4S,5R,7aS)-5-Hydroxy-7a-methyl-1-oxooctahydro-1H-indene-4-carboxyl-CoA + Acetyl-CoA. 3-[(3aS,4S,5R,7aS)-5-Hydroxy-7a-methyl-1-oxooctahydro-1H-inden-4-yl]-3-oxopropanoyl-CoA + CoA <=> (3aS,4S,5R,7aS)-5-Hydroxy-7a-methyl-1-oxooctahydro-1H-indene-4-carboxyl-CoA + Acetyl-CoA (R13479, EC 2.3.1.16). Catalysed by acetyl-CoA acyltransferase: J4P68_0011040, J4P68_0022325, J4P68_0026905.
9-Carboxy-6-methyl-3,7-dioxononanoyl-CoA <=> 7-Carboxy-4-methyl-5-oxoheptanoyl-CoA. 9-Carboxy-6-methyl-3,7-dioxononanoyl-CoA + CoA <=> 7-Carboxy-4-methyl-5-oxoheptanoyl-CoA + Acetyl-CoA (R13483, EC 2.3.1.16). Catalysed by acetyl-CoA acyltransferase: J4P68_0011040, J4P68_0022325, J4P68_0026905.
Guanidine <=> Carboxyguanidine. ATP + Guanidine + HCO3- <=> ADP + Orthophosphate + Carboxyguanidine (R13626, EC 6.3.4.26). Catalysed by urea/guanidine carboxylase: uca (J4P68_0012785).
Carboxyguanidine <=> Urea-1-carboxylate. Carboxyguanidine + H2O <=> Urea-1-carboxylate + Ammonia (R13628, EC 3.5.1.140). Catalysed by carboxyguanidine deiminase: J4P68_0012795; carboxyguanidine deiminase: J4P68_0012790.
Triuret <=> 1-Carboxybiuret. Triuret + H2O <=> 1-Carboxybiuret + Ammonia (R13636, EC 3.5.2.-). Catalysed by triuret hydrolase: J4P68_0030585.

[Other genes on the map]
J4P68_0017625: CoA transferase [K01796; EC 5.1.99.4]
J4P68_0029550: RbsD/FucU family protein [K02431; EC 5.1.3.29]
J4P68_0006320: (2Fe-2S)-binding protein [K04755]
J4P68_0010620: enoyl-CoA hydratase [K28232; EC 4.2.1.-]

[Modules complete in this genome]
Pentose phosphate pathway (Pentose phosphate cycle) (M00004)
Pentose phosphate pathway, oxidative phase, glucose-6P => ribulose-5P (M00006)
Pentose phosphate pathway, non-oxidative phase, fructose-6P => ribose-5P (M00007)
Assimilatory sulfate reduction, sulfate => H2S (M00176)
Assimilatory nitrate reduction, nitrate => ammonia (M00531)
Sulfur oxidation, SOX system, thiosulfate => sulfate (M00595)
Catechol ortho-cleavage, catechol => 3-oxoadipate (M00568)
Phosphate acetyltransferase-acetate kinase pathway, acetyl-CoA => acetate (M00579)
CAM (Crassulacean acid metabolism), dark (M00168)
Reductive pentose phosphate cycle (Calvin cycle) (M00165)
CAM (Crassulacean acid metabolism), light (M00169)
Nitrogen fixation, nitrogen => ammonia (M00175)
